Pyrimidine metabolism in Bradyrhizobium diazoefficiens USDA 110
Subsystem of EMBL GEMs Bradyrhizobium diazoefficiens USDA 110, a genome-scale metabolic model of Bradyrhizobium diazoefficiens USDA 110. It holds 3 reactions and 1 gene.
The model file names no subsystems; reactions are grouped by the subsystem or pathway that their identifiers have in BiGG, VMH, KEGG or MetaCyc, so a group may be only a fragment of its pathway.

1. DCTP deaminase (DCTPD2), EC 3.5.4.13
   CTP + H+ + H2O → Ammonium + UTP  (cytosol)
   Genes: NP_771649.1

2. ITP:cytidine 5'-phosphotransferase (ITCY), EC 2.7.1.48
   Cytidine + ITP → CMP + H+ + IDP  (cytosol)

3. Uridine kinase (ITP:Uridine) (URIK3), EC 2.7.1.48
   ITP + Uridine → H+ + IDP + UMP  (cytosol)